saponin biosynthesis II in an organism or community that the file does not name
Subsystem of Oscillatoria-nigro-viridis (paromita98/RECONSTRUCTION-OF-GENOME-SCALE-METABOLIC-MODEL), a genome-scale metabolic model of an organism or community that the file does not name. It holds 20 reactions and 2 genes.

1. UDPglucuronate beta-D-glucuronosyltransferase(acceptor-unspecific), EC 2.4.1.17
   UDPglucuronate + Estrone <-> UDP + Estrone glucuronide  (cytosol)
   Genes: NC_019729_1_7167928_7169202 or NC_019729_1_7169350_7170624

2. UDPglucuronate beta-D-glucuronosyltransferase(acceptor-unspecific), EC 2.4.1.17
   2 H+ + 2 UDPglucuronate + Bilirubin -> 2 UDP + Bilirubin-bisglucuronoside  (cytosol)
   Genes: NC_019729_1_7167928_7169202 or NC_019729_1_7169350_7170624

3. UDPglucuronate beta-D-glucuronosyltransferase(acceptor-unspecific), EC 2.4.1.17
   UDPglucuronate + Androsterone <-> UDP + Androsterone glucuronide  (cytosol)
   Genes: NC_019729_1_7167928_7169202 or NC_019729_1_7169350_7170624

4. 17beta-hydroxysteroid UDP-glucuronosyltransferase, EC 2.4.1.17
   UDPglucuronate + Testosterone <-> UDP + Testosterone glucuronide  (cytosol)
   Genes: NC_019729_1_7167928_7169202 or NC_019729_1_7169350_7170624

5. rxn02078, EC 2.4.1.17
   H+ + UDPglucuronate + Tretin M -> UDP + Retinoyl glucuronide  (cytosol)
   Genes: NC_019729_1_7167928_7169202 or NC_019729_1_7169350_7170624

6. UDPglucuronate beta-D-glucuronosyltransferase(acceptor-unspecific), EC 2.4.1.17
   UDPglucuronate + Estradiol <-> UDP + Estradiol-17beta 3-glucuronide  (cytosol)
   Genes: NC_019729_1_7167928_7169202 or NC_019729_1_7169350_7170624

7. UDPglucuronate beta-D-glucuronosyltransferase(acceptor-unspecific), EC 2.4.1.17
   UDPglucuronate + Etiocholan-3alpha-ol-17-one <-> UDP + Etiocholan-3alpha-ol-17-one 3-glucuronide  (cytosol)
   Genes: NC_019729_1_7167928_7169202 or NC_019729_1_7169350_7170624

8. UDPglucuronate beta-D-glucuronosyltransferase(acceptor-unspecific), EC 2.4.1.17
   UDPglucuronate + 2-Methoxyestrone <-> UDP + 2-Methoxyestrone 3-glucuronide  (cytosol)
   Genes: NC_019729_1_7167928_7169202 or NC_019729_1_7169350_7170624

9. UDPglucuronate beta-D-glucuronosyltransferase(acceptor-unspecific), EC 2.4.1.17
   UDPglucuronate + 2-Methoxyestradiol-17beta <-> UDP + 2-Methoxy-estradiol-17beta 3-glucuronide  (cytosol)
   Genes: NC_019729_1_7167928_7169202 or NC_019729_1_7169350_7170624

10. UDPglucuronate beta-D-glucuronosyltransferase(acceptor-unspecific), EC 2.4.1.17
   UDPglucuronate + Estriol <-> UDP + 16-Glucuronide-estriol  (cytosol)
   Genes: NC_019729_1_7167928_7169202 or NC_019729_1_7169350_7170624

11. UDP-glucuronate beta-D-glucuronosyltransferase, EC 2.4.1.17
   UDPglucuronate + Trichloroethanol <-> UDP + Urochloralic acid  (cytosol)
   Genes: NC_019729_1_7167928_7169202 or NC_019729_1_7169350_7170624

12. rxn11787, EC 2.4.1.17
   UDPglucuronate + SN-38 <-> UDP + SN-38G  (cytosol)
   Genes: NC_019729_1_7167928_7169202 or NC_019729_1_7169350_7170624

13. rxn11789, EC 2.4.1.17
   UDPglucuronate + Codeine <-> UDP + Codeine-6-glucuronide  (cytosol)
   Genes: NC_019729_1_7167928_7169202 or NC_019729_1_7169350_7170624

14. rxn11790, EC 2.4.1.17
   UDPglucuronate + Morphine <-> UDP + Morphine-3-glucuronide  (cytosol)
   Genes: NC_019729_1_7167928_7169202 or NC_019729_1_7169350_7170624

15. rxn11791, EC 2.4.1.17
   UDPglucuronate + Morphine <-> UDP + Morphine-6-glucuronide  (cytosol)
   Genes: NC_019729_1_7167928_7169202 or NC_019729_1_7169350_7170624

16. UDPglucuronate beta-D-glucuronosyltransferase (acceptor-unspecific), EC 2.4.1.17
   UDPglucuronate + ROH <-> UDP + Glucuronide  (cytosol)
   Genes: NC_019729_1_7167928_7169202 or NC_019729_1_7169350_7170624

17. UDP-glucuronate glucuronohydrolase, EC 2.4.1.17
   H2O + UDPglucuronate -> UDP + Glucuronate  (cytosol)
   Genes: NC_019729_1_7167928_7169202 or NC_019729_1_7169350_7170624

18. UDP-glucuronate glucuronohydrolase, EC 2.4.1.17
   H2O + UDPglucuronate -> UDP + beta-D-Glucuronic acid  (cytosol)
   Genes: NC_019729_1_7167928_7169202 or NC_019729_1_7169350_7170624

19. R09426, EC 2.4.1.17
   UDPglucuronate + 4-(Methylnitrosamino)-1-(3-pyridyl)-1-butanol <-> UDP + 4-(Methylnitrosamino)-1-(3-pyridyl)-1-butanol glucuronide  (cytosol)
   Genes: NC_019729_1_7167928_7169202 or NC_019729_1_7169350_7170624

20. R09427, EC 2.4.1.17
   H+ + UDPglucuronate + 4-(Methylnitrosamino)-1-(3-pyridyl)-1-butanol <-> UDP + NNAL-N-glucuronide  (cytosol)
   Genes: NC_019729_1_7167928_7169202 or NC_019729_1_7169350_7170624

Genes: NC_019729_1_7167928_7169202, NC_019729_1_7169350_7170624